L-lysine biosynthesis I in an organism or community that the file does not name
Subsystem of SRR22360819_bin.12 (ParkinsonLab/Chicken_microbiome), a genome-scale metabolic model of an organism or community that the file does not name. It holds 4 reactions and 4 genes.

reaction | equation | compartment | EC | gene rule | PMID
rxn00337_c0: ATP:L-aspartate 4-phosphotransferase | ATP + L-Aspartate <=> ADP + 4-Phospho-L-aspartate | cytosol | 2.7.2.4 | k141_167675_26789_25482 | -
rxn01974_c0: LL-2,6-Diaminoheptanedioate 2-epimerase | LL-2,6-Diaminopimelate <=> meso-2,6-Diaminopimelate | cytosol | 5.1.1.7 | k141_7124_5124_4294 | -
rxn00313_c0: meso-2,6-diaminoheptanedioate carboxy-lyase (L-lysine-forming) | H+ + meso-2,6-Diaminopimelate => CO2 + L-Lysine | cytosol | 4.1.1.20 | k141_49858_8045_6741 | -
rxn03087_c0: N-Succinyl-L-2,6-diaminoheptanedioate:2-oxoglutarate amino-transferase | 2-Oxoglutarate + N-Succinyl-L-2,6-diaminopimelate <=> L-Glutamate + N-Succinyl-L-2-amino-6-oxopimelate | cytosol | 2.6.1.17 | k141_181484_1332_262 | -